One subsystem of AGORA 1.03 Bacillus licheniformis ATCC 14580, a genome-scale metabolic model of Bacillus licheniformis ATCC 14580: 16 reactions and 8 genes.

1. adenosylcobinamide amidohydrolase
   adenosyl-cobyric acid + 1-Aminopropan-2-ol <=> Adenosyl cobinamide + Water  (cytosol)
   Genes: g.649.peg.2569

2. Adenosyl cobinamide kinase, EC 2.7.1.156
   Adenosyl cobinamide + ATP => Adenosyl cobinamide phosphate + ADP + proton  (cytosol)
   Genes: g.649.peg.1879 or g.649.peg.2774

3. Adenosyl cobinamide phosphate guanyltransferase, EC 2.7.7.62
   Adenosyl cobinamide phosphate + GTP + proton => Adenosine-GDP-cobinamide + Diphosphate  (cytosol)
   Genes: unknown gene

4. Adenosylcobalamin 5-phosphate synthase, EC 2.7.8.26
   Adenosine-GDP-cobinamide + N1-(alpha-D-ribosyl)-5,6-dimethylbenzimidazole => Adenosylcobalamin + GMP + proton  (cytosol)
   Genes: unknown gene

5. Adenosyl cobinamide kinase (GTP)
   Adenosyl cobinamide + GTP => Adenosyl cobinamide phosphate + GDP + proton  (cytosol)
   Genes: g.649.peg.2774 or g.649.peg.1879

6. Cobinamide adenyltransferase, EC 2.5.1.17
   ATP + Cobinamide + proton <=> Adenosyl cobinamide + triphosphate(5-)  (cytosol)
   Genes: unknown gene

7. precorrin-8X methylmutase, EC 5.4.99.60
   cobalt-precorrin 8 <=> Cobyrinate  (cytosol)
   Genes: g.649.peg.4251

8. Oxygen Independent coproporphyrinogen-III oxidase, EC 1.3.98.3, 1.3.99.22
   2 S-Adenosyl-L-methionine + Coproporphyrinogen III => 2 carbon dioxide + 2 5-Deoxyadenosine + 2 L-methionine + Protoporphyrinogen IX  (cytosol)
   Genes: g.649.peg.926

9. cob(II)yrinic acid a,c-diamide reductase
   2 Cob(II)yrinate a,c diamide + Nicotinamide adenine dinucleotide - reduced => 2 Cob(I)yrinate a,c diamide + proton + Nicotinamide adenine dinucleotide  (cytosol)
   Genes: 279010.5.peg.1758

10. cob(I)yrinic acid a,c-diamide adenosyltransferase, EC 2.5.1.17
   ATP + Cob(I)yrinate a,c diamide + proton => Adenosyl cobyrinate diamide + triphosphate(5-)  (cytosol)
   Genes: 279010.5.peg.1758

11. precorrin-8X methylmutase, EC 5.4.99.61
   proton + Precorrin 8 => Hydrogenobyrinate  (cytosol)
   Genes: g.649.peg.4251

12. alpha-ribazole 5-phosphate phosphatase, EC 3.1.3.73
   N1-(5-Phospho-alpha-D-ribosyl)-5,6-dimethylbenzimidazole + Water => hydrogenphosphate + N1-(alpha-D-ribosyl)-5,6-dimethylbenzimidazole  (cytosol)
   Genes: unknown gene

13. S adenosyl L methionine uroporphyrinogen III C methyltransferase
   S-Adenosyl-L-methionine + Uroporphyrinogen III <=> S-Adenosyl-L-homocysteine + proton + Precorrin 1  (cytosol)
   Genes: g.649.peg.963 or g.649.peg.3331

14. S adenosyl L methionine precorrin 1 C methyltransferase
   S-Adenosyl-L-methionine + Precorrin 1 <=> S-Adenosyl-L-homocysteine + dihydrosirohydrochlorin  (cytosol)
   Genes: g.649.peg.3331 or g.649.peg.963

15. sirohydrochlorin dehydrogenase (NAD), EC 1.3.1.76
   dihydrosirohydrochlorin + Nicotinamide adenine dinucleotide => proton + Nicotinamide adenine dinucleotide - reduced + sirohydrochlorin  (cytosol)
   Genes: unknown gene

16. sirohydrochlorin ferrochelatase, EC 4.99.1.4
   Fe2+ + sirohydrochlorin => 3 proton + Siroheme  (cytosol)
   Genes: unknown gene

Genes: g.649.peg.2569, g.649.peg.1879, g.649.peg.2774, g.649.peg.4251, g.649.peg.926, 279010.5.peg.1758, g.649.peg.3331, g.649.peg.963

Subsystem: Vitamin B12 metabolism